# Glyoxylate and dicarboxylate metabolism - Azoarcus sp. CIB
KEGG pathway azi00630
Organism: Azoarcus sp. CIB (Prokaryotes > Bacteria > Betaproteobacteria > Azoarcus)
Genes are placed on KEGG's reference pathway by orthology. The organism may not use every step.
Class: Metabolism > Carbohydrate metabolism

Glyoxylate cycle (module M00012, complete in this genome)
1) Acetyl-CoA + Oxaloacetate <=> Citrate. Citrate + CoA <=> Acetyl-CoA + H2O + Oxaloacetate (R00351, EC 2.3.3.1). Catalysed by citrate synthase: AzCIB_1865.
2) Citrate <=> cis-Aconitate. Citrate <=> cis-Aconitate + H2O (R01325, EC 4.2.1.3). Catalysed by aconitate hydratase: AzCIB_2920; aconitate hydratase 2 / 2-methylisocitrate dehydratase: AzCIB_2919.
3) cis-Aconitate <=> Isocitrate. Isocitrate <=> cis-Aconitate + H2O (R01900, EC 4.2.1.3). Catalysed by aconitate hydratase: AzCIB_2920; aconitate hydratase 2 / 2-methylisocitrate dehydratase: AzCIB_2919.
4) Isocitrate => Glyoxylate. Isocitrate <=> Succinate + Glyoxylate (R00479, EC 4.1.3.1). Catalysed by isocitrate/methylisocitrate lyase: AzCIB_3289.
5) Acetyl-CoA + Glyoxylate <=> (S)-Malate. (S)-Malate + CoA <=> Acetyl-CoA + H2O + Glyoxylate (R00472, EC 2.3.3.9). Catalysed by malate synthase: AzCIB_3263.
6) (S)-Malate <=> Oxaloacetate. (S)-Malate + NAD+ <=> Oxaloacetate + NADH + H+ (R00342, EC 1.1.1.37). Catalysed by malate dehydrogenase: AzCIB_1872.

Propanoyl-CoA metabolism, propanoyl-CoA => succinyl-CoA (module M00741, partly present)
1) Propanoyl-CoA => (S)-Methylmalonyl-CoA. ATP + Propanoyl-CoA + HCO3- <=> ADP + Orthophosphate + (S)-Methylmalonyl-CoA (R01859, EC 6.4.1.3). Catalysed by propionyl-CoA carboxylase alpha subunit: AzCIB_4089; propionyl-CoA carboxylase beta subunit: AzCIB_4090.
2) (S)-Methylmalonyl-CoA => (R)-Methylmalonyl-CoA. Reaction R02765. No gene is listed for this step.
3) (R)-Methylmalonyl-CoA <=> Succinyl-CoA (R00833, EC 5.4.99.2). Catalysed by methylmalonyl-CoA mutase: AzCIB_4092; methylmalonyl-CoA mutase, N-terminal domain: AzCIB_1787; methylmalonyl-CoA mutase, C-terminal domain: AzCIB_1786.

Further reactions
Acetyl-CoA => Acetoacetyl-CoA. 2 Acetyl-CoA <=> CoA + Acetoacetyl-CoA (R00238, EC 2.3.1.16, 2.3.1.9). Catalysed by acetyl-CoA C-acetyltransferase: AzCIB_0429, AzCIB_2515, AzCIB_2519, AzCIB_2936, AzCIB_2730, AzCIB_4488, AzCIB_4205, AzCIB_1781.
Acetoacetyl-CoA => (R)-3-Hydroxybutanoyl-CoA. (R)-3-Hydroxybutanoyl-CoA + NADP+ <=> Acetoacetyl-CoA + NADPH + H+ (R01977, EC 1.1.1.36). Catalysed by acetoacetyl-CoA reductase: AzCIB_3060, AzCIB_3061.
(R)-3-Hydroxybutanoyl-CoA => Crotonoyl-CoA. (R)-3-Hydroxybutanoyl-CoA <=> Crotonoyl-CoA + H2O (R03027, EC 4.2.1.55). Catalysed by 3-hydroxybutyryl-CoA dehydratase: AzCIB_3317.
2-Phosphoglycolate => Glycolate. 2-Phosphoglycolate + H2O <=> Glycolate + Orthophosphate (R01334, EC 3.1.3.18). Catalysed by phosphoglycolate phosphatase: AzCIB_1935, AzCIB_1223, AzCIB_2809, AzCIB_3745.
Glycolate + Oxygen <=> Glyoxylate + Hydrogen peroxide (R00475, EC 1.1.3.15). Catalysed by glycolate dehydrogenase FAD-linked subunit: AzCIB_3337; glycolate dehydrogenase FAD-binding subunit: AzCIB_3335; glycolate dehydrogenase iron-sulfur subunit: AzCIB_3334.
Glycine => L-Serine. 5,10-Methylenetetrahydrofolate + Glycine + H2O <=> Tetrahydrofolate + L-Serine (R00945, EC 2.1.2.1). Catalysed by glycine hydroxymethyltransferase: AzCIB_1169, AzCIB_0885, AzCIB_2134.
Glycine => Ammonia. Glycine + Tetrahydrofolate + NAD+ <=> 5,10-Methylenetetrahydrofolate + Ammonia + CO2 + NADH + H+ (R01221, EC 1.4.1.27). Catalysed by glycine cleavage system P protein (glycine dehydrogenase): AzCIB_1166, AzCIB_2633; dihydrolipoyl dehydrogenase: AzCIB_1862, AzCIB_0982, AzCIB_2286; glycine cleavage system T protein (aminomethyltransferase): AzCIB_1172; glycine cleavage system H protein: AzCIB_1165, AzCIB_2632.
Formate <=> CO2. Formate + NAD+ <=> H+ + CO2 + NADH (R00519, EC 1.17.1.9). Catalysed by formate dehydrogenase major subunit: AzCIB_0059, AzCIB_4593; formate dehydrogenase iron-sulfur subunit: AzCIB_0060; formate dehydrogenase subunit gamma: AzCIB_0062; formate dehydrogenase beta subunit: AzCIB_4594.
Glycolate => Glyoxylate. Glycolate + Acceptor <=> Glyoxylate + Reduced acceptor (R00476, EC 1.1.99.14). Catalysed by glycolate dehydrogenase FAD-linked subunit: AzCIB_3337; glycolate dehydrogenase FAD-binding subunit: AzCIB_3335; glycolate dehydrogenase iron-sulfur subunit: AzCIB_3334.
D-Glycerate <=> 2-Hydroxy-3-oxopropanoate. D-Glycerate + NAD+ <=> 2-Hydroxy-3-oxopropanoate + NADH + H+ (R01745, EC 1.1.1.60). Catalysed by 2-hydroxy-3-oxopropionate reductase: AzCIB_3982.
D-Glycerate <=> 2-Hydroxy-3-oxopropanoate. D-Glycerate + NADP+ <=> 2-Hydroxy-3-oxopropanoate + NADPH + H+ (R01747, EC 1.1.1.60). Catalysed by 2-hydroxy-3-oxopropionate reductase: AzCIB_3982.
D-Glycerate => 2-Phospho-D-glycerate. D-Glycerate + ATP <=> 2-Phospho-D-glycerate + ADP (R08572, EC 2.7.1.165). Catalysed by glycerate 2-kinase: AzCIB_3435.
Acetate => Acetyl-CoA. ATP + Acetate + CoA <=> AMP + Diphosphate + Acetyl-CoA (R00235, EC 6.2.1.1). Catalysed by acetyl-CoA synthetase: AzCIB_1325, AzCIB_0750, AzCIB_1014, AzCIB_3999.
4-Hydroxy-2-oxoglutarate <=> Pyruvate + Glyoxylate (R00470, EC 4.1.3.42). Catalysed by 2-dehydro-3-deoxyphosphogluconate aldolase / (4S)-4-hydroxy-2-oxoglutarate aldolase: AzCIB_1262.
N-Formylderivatives => Formate. 10-Formyltetrahydrofolate + H2O <=> Formate + Tetrahydrofolate (R00944, EC 3.5.1.10). Catalysed by formyltetrahydrofolate deformylase: AzCIB_2150, AzCIB_4360.

Compounds on the reference map, across all species
Oxygen; CO2; Ammonia; Pyruvate; Acetyl-CoA; L-Glutamate; 2-Oxoglutarate; Hydrogen peroxide; Acetate; Oxaloacetate; Glycine; Succinate; Glyoxylate; Formate; L-Glutamine; L-Serine; Succinyl-CoA; Propanoyl-CoA; Glycerone phosphate; Butanoyl-CoA; (S)-Malate; Citrate; Glycolate; Hydroxypyruvate; 3-Phospho-D-glycerate; Oxalate; D-Glycerate; Glycolaldehyde; Isocitrate; Oxalyl-CoA; Acetoacetyl-CoA; cis-Aconitate; meso-Tartaric acid; 2-Phospho-D-glycerate; (S)-Methylmalonyl-CoA; Formyl-CoA; Crotonoyl-CoA; Pentanoyl-CoA; (R,R)-Tartaric acid; Dihydroxyfumarate; 2-Phosphoglycolate; 4-Hydroxy-2-oxoglutarate; 2-Hydroxy-3-oxopropanoate; D-Ribulose 1,5-bisphosphate; (R)-Methylmalonyl-CoA; Ethylene glycol; Mesaconate; 3-Ethylmalate; 3-Oxalomalate; 3-Propylmalate; Formyl phosphate; 2-Hydroxy-3-oxoadipate; 2-Hydroxy-3-oxosuccinate; trans-2,3-Epoxysuccinate; (R)-3-Hydroxybutanoyl-CoA; L-threo-3-Methylaspartate; L-Malyl-CoA; L-erythro-3-Methylmalyl-CoA; 2-Methylfumaryl-CoA; N-Formylderivatives; (2S)-Ethylmalonyl-CoA; (2S)-Methylsuccinyl-CoA; (2R)-Ethylmalonyl-CoA; D-Ribulose 1-phosphate

Modules complete in this genome
Glyoxylate cycle (M00012)
Glycine cleavage system (M00621)

Related pathways
Glycolysis / Gluconeogenesis; Citrate cycle (TCA cycle); Pentose phosphate pathway; Ascorbate and aldarate metabolism; Fatty acid degradation; Purine metabolism; Alanine, aspartate and glutamate metabolism; Glycine, serine and threonine metabolism; Pyruvate metabolism; Carbon fixation by Calvin cycle; Vitamin B6 metabolism; Nitrogen metabolism
